One subsystem of Model Exported from COBRA Toolbox (qLSLab/integrate), a genome-scale metabolic model of Homo sapiens: 4 reactions and 4 genes.
The model file names no subsystems; reactions are grouped by the subsystem or pathway that their identifiers have in BiGG, VMH, KEGG or MetaCyc, so a group may be only a fragment of its pathway.

1. Hydroxymethylglutaryl CoA reductase, EC 1.1.1.34
   2 Hc + 2 NADPHc + HMGCoAc → CoAc + 2 NADPc + RMevalonate  (cytoplasm)
   Genes: HMGCR

2. Mevalonate kinase  atp, EC 2.7.1.36
   ATPc + RMevalonate → ADPc + Hc + R 5 Phosphomevalonate  (cytoplasm)
   Genes: MVK

3. Phosphomevalonate kinase, EC 2.7.4.2
   ATPc + R 5 Phosphomevalonate → ADPc + R 5 Diphosphomevalonate  (cytoplasm)
   Genes: PMVK

4. Diphosphomevalonate decarboxylase, EC 4.1.1.33
   ATPc + R 5 Diphosphomevalonate → ADPc + CO2c + Pic + isopentenylpPPc  (cytoplasm)
   Genes: MVD

Genes: HMGCR, MVK, PMVK, MVD

Subsystem: Sterol Biosynthesis